One subsystem of AGORA2 Enterococcus faecalis M7, a genome-scale metabolic model of Enterococcus faecalis M7, version 2.01: 6 reactions and 8 genes.

1. Alanyl Aminopeptidase (Cys-Gly), EC 3.4.11.1, 3.4.11.2, 3.4.11.23, 3.4.13.-, 3.4.13.18
   L-cysteinylglycine + H2O -> L-cysteine + Glycine  (cytosol)
   Genes: EFM7_RS09620 or EFM7_RS07070

2. Gamma-Glutamylcysteine Synthetase, EC 6.3.2.2
   ATP + L-cysteine + L-glutamate -> ADP + gamma-L-Glutamyl-L-cysteine + H+ + phosphate  (cytosol)
   Genes: EFM7_RS03985

3. Glutathione Synthetase, EC 6.3.2.3
   ATP + gamma-L-Glutamyl-L-cysteine + Glycine -> ADP + Reduced glutathione + H+ + phosphate  (cytosol)
   Genes: EFM7_RS03985

4. glutathione:NADP+ oxidoreductase (CoA-acylating)
   CoA + Reduced glutathione + NADP+ <-> CoA-glutathione + NADPH  (cytosol)
   Genes: EFM7_RS15520 or WP_002413919.1

5. glutathione disulfide reductase, EC 1.8.1.7
   2 Reduced glutathione + NADP+ <-> Oxidized glutathione + H+ + NADPH  (cytosol)
   Genes: EFM7_RS16005

6. trypanothione:hydroperoxide oxidoreductase
   N1,N8-Bis(glutathionyl)spermidine + Hydroperoxide <-> H2O + ROH + Trypanothione disulfide  (cytosol)
   Genes: WP_002385154.1 or WP_002367212.1

Subsystem: Glutathione metabolism